One subsystem of Pseudomonas_stutzeri_A1501__SEED_model (zhaoxin1010/zhaoxin), a genome-scale metabolic model of Stutzerimonas stutzeri A1501: 25 reactions and 31 genes.
The model file names no subsystems; reactions are grouped by the subsystem or pathway that their identifiers have in BiGG, VMH, KEGG or MetaCyc, so a group may be only a fragment of its pathway.

1. L-Arginine carboxy-lyase, EC 4.1.1.19
   H+ + L-Arginine => CO2 + Agmatine  (cytosol_0)
   Genes: fig|1111.5.peg.48 or fig|1111.5.peg.54

2. Agmatine iminohydrolase, EC 3.5.3.12
   H2O + Agmatine => NH3 + N-Carbamoylputrescine  (cytosol_0)
   Genes: fig|1111.5.peg.3896

3. N-Carbamoylputrescine amidohydrolase, EC 3.5.1.53
   2 H+ + H2O + N-Carbamoylputrescine => Putrescine + NH3 + CO2  (cytosol_0)
   Genes: fig|1111.5.peg.3897

4. L-Proline:NAD+ 5-oxidoreductase, EC 1.5.1.2
   L-Proline + NAD <=> H+ + NADH + 1-Pyrroline-5-carboxylate  (cytosol_0)
   Genes: fig|1111.5.peg.1631

5. Proline dehydrogenase, EC 1.5.99.8
   FAD + L-Proline <=> FADH2 + 1-Pyrroline-5-carboxylate  (cytosol_0)
   Genes: fig|1111.5.peg.205

6. L-Proline:NADP+ 5-oxidoreductase, EC 1.5.1.2
   NADP + L-Proline <=> H+ + 1-Pyrroline-5-carboxylate + NADPH  (cytosol_0)
   Genes: fig|1111.5.peg.1631

7. N2-succinyl-L-ornithine:2-oxoglutarate 5-aminotransferase, EC 2.6.1.81
   2-Oxoglutarate + N2-Succinyl-L-ornithine <=> L-Glutamate + N-Succinyl-L-glutamate 5-semialdehyde  (cytosol_0)
   Genes: fig|1111.5.peg.466

8. N-succinyl-L-glutamate amidohydrolase, EC 3.5.1.96
   N-Succinyl-L-glutamate + H2O <=> Succinate + L-Glutamate  (cytosol_0)
   Genes: fig|1111.5.peg.468

9. ATP:L-glutamate 5-phosphotransferase, EC 2.7.2.11
   H+ + ATP + L-Glutamate <=> L-Glutamyl 5-phosphate + ADP  (cytosol_0)
   Genes: fig|1111.5.peg.38

10. L-Glutamate-5-semialdehyde:NADP+ 5-oxidoreductase (phosphorylationg), EC 1.2.1.41
   L-Glutamyl 5-phosphate + NADPH => L-Glutamate5-semialdehyde + NADP + Phosphate  (cytosol_0)
   Genes: fig|1111.5.peg.3512

11. L-Glutamate 5-semialdehyde:NAD+ oxidoreductase, EC 1.5.1.12
   L-Glutamate5-semialdehyde + H2O + NAD => 2 H+ + NADH + L-Glutamate  (cytosol_0)
   Genes: fig|1111.5.peg.205

12. Acetyl-CoA:L-glutamate N-acetyltransferase, EC 2.3.1.1
   L-Glutamate + Acetyl-CoA => H+ + N-Acetyl-L-glutamate + CoA  (cytosol_0)
   Genes: fig|1111.5.peg.1127 or fig|1111.5.peg.3189

13. N2-Acetyl-L-ornithine:L-glutamate N-acetyltransferase, EC 2.3.1.35
   L-Glutamate + N-Acetylornithine <=> Ornithine + N-Acetyl-L-glutamate  (cytosol_0)
   Genes: fig|1111.5.peg.3189

14. L-Ornithine carboxy-lyase, EC 4.1.1.17
   H+ + Ornithine => Putrescine + CO2  (cytosol_0)
   Genes: fig|1111.5.peg.54

15. Carbamoyl-phosphate:L-ornithine carbamoyltransferase, EC 2.1.3.3
   Ornithine + Carbamoylphosphate => 2 H+ + Phosphate + Citrulline  (cytosol_0)
   Genes: fig|1111.5.peg.1151 or fig|1111.5.peg.1642 or fig|1111.5.peg.3910

16. N2-Acetyl-L-ornithine amidohydrolase, EC 3.5.1.14
   H2O + N-Acetylornithine <=> Ornithine + Acetate  (cytosol_0)
   Genes: fig|1111.5.peg.1117

17. ATP:N-acetyl-L-glutamate 5-phosphotransferase, EC 2.7.2.8
   H+ + ATP + N-Acetyl-L-glutamate <=> n-acetylglutamyl-phosphate + ADP  (cytosol_0)
   Genes: fig|1111.5.peg.3810

18. N-Acetyl-L-glutamate-5-semialdehyde:NADP+ 5-oxidoreductase, EC 1.2.1.38
   n-acetylglutamyl-phosphate + NADPH => NADP + 2-Acetamido-5-oxopentanoate + Phosphate  (cytosol_0)
   Genes: fig|1111.5.peg.1942

19. L-glutamate 5-semialdehyde dehydratase (spontaneous)
   L-Glutamate5-semialdehyde => H+ + H2O + 1-Pyrroline-5-carboxylate  (cytosol_0)
   Genes: unknown gene

20. 4-Guanidinobutanamide amidohydrolase, EC 3.5.1.4
   H2O + 4-Guanidinobutanamide => 4-Guanidinobutanoate + NH3  (cytosol_0)
   Genes: fig|1111.5.peg.72 or fig|1111.5.peg.3115 or fig|1111.5.peg.3897

21. L-Arginine iminohydrolase, EC 3.5.3.6
   H2O + L-Arginine => NH3 + Citrulline  (cytosol_0)
   Genes: fig|1111.5.peg.3911 or fig|1111.5.peg.1641

22. Urea-1-carboxylate amidohydrolase, EC 3.5.1.54
   3 H+ + Allophanate + H2O => 2 NH3 + 2 CO2  (cytosol_0)
   Genes: fig|1111.5.peg.2557 or (fig|1111.5.peg.1027 and fig|1111.5.peg.1028)

23. 4-Aminobutyraldehyde:NAD+ oxidoreductase, EC 1.2.1.3
   4-Aminobutanal + NADP + H2O => 2 H+ + GABA + NADPH  (cytosol_0)
   Genes: fig|1111.5.peg.694 or fig|1111.5.peg.1470 or fig|1111.5.peg.1655 or fig|1111.5.peg.1789 or fig|1111.5.peg.1869 or fig|1111.5.peg.3816

24. 4-aminobutanal:NAD+ 1-oxidoreductase, EC 1.2.1.3
   4-Aminobutanal + H2O + NAD => 2 H+ + NADH + GABA  (cytosol_0)
   Genes: fig|1111.5.peg.694 or fig|1111.5.peg.1470 or fig|1111.5.peg.1655 or fig|1111.5.peg.1789 or fig|1111.5.peg.1869 or fig|1111.5.peg.3816

25. trans-4-Hydroxy-L-proline:NAD+ oxidoreductase, EC 1.5.99.8
   FAD + trans-4-Hydroxy-L-proline <=> 3-Hydroxy-L-1-pyrroline-5-carboxylate + FADH2  (cytosol_0)
   Genes: fig|1111.5.peg.205

Subsystem: Arginine and proline metabolism